# Styrene degradation - Lactococcus lactis subsp. lactis KF147
KEGG pathway llk00643
Organism: Lactococcus lactis subsp. lactis KF147 (Prokaryotes > Bacteria > Bacilli > Lactococcus)
Derived from the reference map by orthology, which does not show that the pathway is active here.
Class: Metabolism > Xenobiotics biodegradation and metabolism

Reactions
Acrylamide => Acrylic acid. Acrylic acid + Ammonia <=> Acrylamide + H2O (R05551, EC 3.5.1.4). Catalysed by amidase: ybgE (LLKF_0159).
3-Vinylcatechol => 2-Hydroxy-6-oxoocta-2,4,7-trienoate. 3-Vinylcatechol + Oxygen <=> 2-Hydroxy-6-oxoocta-2,4,7-trienoate (R05404, EC 1.13.11.2). Catalysed by catechol 2,3-dioxygenase: LLKF_0912.
2-Phenylacetamide => Phenylacetic acid. 2-Phenylacetamide + H2O <=> Phenylacetic acid + Ammonia (R02540, EC 3.5.1.4). Catalysed by amidase: ybgE.
